Biosynthesis of cofactors - Alteromonas mediterranea U7 (part 1 of 2)
KEGG pathway amae01240
Organism: Alteromonas mediterranea U7 (Prokaryotes > Bacteria > other Gammaproteobacteria > Alteromonas)
Projected from a reference pathway through KEGG orthologs, so not all of it need apply to this organism.
Class: Pathway map

Heme biosynthesis, plants and bacteria, glutamate => heme (module M00121, complete in this genome):
(1) L-Glutamate => L-Glutamyl-tRNA(Glu). tRNA(Glu) + L-Glutamate + ATP <=> L-Glutamyl-tRNA(Glu) + Diphosphate + AMP (R05578, EC 6.1.1.17). Catalysed by glutamyl-tRNA synthetase: gltX (I876_06780).
(2) L-Glutamyl-tRNA(Glu) => (S)-4-Amino-5-oxopentanoate. L-Glutamyl-tRNA(Glu) + NADPH + H+ <=> (S)-4-Amino-5-oxopentanoate + tRNA(Glu) + NADP+ (R04109, EC 1.2.1.70). Catalysed by glutamyl-tRNA reductase: I876_07240.
(3) (S)-4-Amino-5-oxopentanoate => 5-Aminolevulinate. 5-Aminolevulinate <=> (S)-4-Amino-5-oxopentanoate (R02272, EC 5.4.3.8). Catalysed by glutamate-1-semialdehyde 2,1-aminomutase: I876_02330.
(4) 5-Aminolevulinate => Porphobilinogen. 2 5-Aminolevulinate <=> Porphobilinogen + 2 H2O (R00036, EC 4.2.1.24). Catalysed by porphobilinogen synthase: I876_02725.
(5) Porphobilinogen => Hydroxymethylbilane. 4 Porphobilinogen + H2O <=> Hydroxymethylbilane + 4 Ammonia (R00084, EC 2.5.1.61). Catalysed by hydroxymethylbilane synthase: hemC (I876_00655).
(6) Hydroxymethylbilane => Uroporphyrinogen III. Hydroxymethylbilane <=> Uroporphyrinogen III + H2O (R03165, EC 4.2.1.75). Catalysed by uroporphyrinogen-III synthase: I876_00650.
(7) Uroporphyrinogen III => Coproporphyrinogen III. Uroporphyrinogen III <=> Coproporphyrinogen III + 4 CO2 (R03197, EC 4.1.1.37). Catalysed by uroporphyrinogen decarboxylase: hemE (I876_18140).
(8) Coproporphyrinogen III => Protoporphyrinogen IX. Coproporphyrinogen III + Oxygen <=> Protoporphyrinogen IX + 2 CO2 + 2 H2O (R03220, EC 1.3.3.3). Catalysed by coproporphyrinogen III oxidase: I876_00135. Alternatively: Coproporphyrinogen III + 2 S-Adenosyl-L-methionine <=> Protoporphyrinogen IX + 2 CO2 + 2 L-Methionine + 2 5'-Deoxyadenosine (R06895, EC 1.3.98.3). Catalysed by oxygen-independent coproporphyrinogen III oxidase: I876_11485.
(9) Protoporphyrinogen IX => Protoporphyrin. Protoporphyrinogen IX + 3 Acceptor <=> Protoporphyrin + 3 Reduced acceptor (R12605, EC 1.3.99.-). Catalysed by protoporphyrinogen IX oxidase: I876_15455.
(10) Protoporphyrin => Heme. Protoporphyrin + Fe2+ <=> Heme + 2 H+ (R00310, EC 4.98.1.1). Catalysed by protoporphyrin/coproporphyrin ferrochelatase: I876_18075.

Riboflavin biosynthesis, plants and bacteria, GTP => riboflavin/FMN/FAD (module M00125, complete in this genome):
(1) GTP => 2,5-Diamino-6-(5-phospho-D-ribosylamino)pyrimidin-4(3H)-one. GTP + 4 H2O <=> Formate + 2,5-Diamino-6-(5-phospho-D-ribosylamino)pyrimidin-4(3H)-one + 2 Orthophosphate (R00425, EC 3.5.4.25). Catalysed by GTP cyclohydrolase II: I876_00825; 3,4-dihydroxy 2-butanone 4-phosphate synthase / GTP cyclohydrolase II: I876_12950.
(2) 2,5-Diamino-6-(5-phospho-D-ribosylamino)pyrimidin-4(3H)-one => 5-Amino-6-(5'-phosphoribosylamino)uracil. 2,5-Diamino-6-(5-phospho-D-ribosylamino)pyrimidin-4(3H)-one + H2O <=> 5-Amino-6-(5'-phosphoribosylamino)uracil + Ammonia (R03459, EC 3.5.4.26). Catalysed by diaminohydroxyphosphoribosylaminopyrimidine deaminase / 5-amino-6-(5-phosphoribosylamino)uracil reductase: I876_12960.
(3) 5-Amino-6-(5'-phosphoribosylamino)uracil => 5-Amino-6-(5'-phospho-D-ribitylamino)uracil. 5-Amino-6-(5'-phospho-D-ribitylamino)uracil + NADP+ <=> 5-Amino-6-(5'-phosphoribosylamino)uracil + NADPH + H+ (R03458, EC 1.1.1.193). Catalysed by diaminohydroxyphosphoribosylaminopyrimidine deaminase / 5-amino-6-(5-phosphoribosylamino)uracil reductase: I876_12960.
(4) 5-Amino-6-(5'-phospho-D-ribitylamino)uracil => 5-Amino-6-(1-D-ribitylamino)uracil. 5-Amino-6-(5'-phospho-D-ribitylamino)uracil + H2O <=> 5-Amino-6-(1-D-ribitylamino)uracil + Orthophosphate (R07280, EC 3.1.3.104). Catalysed by FMN hydrolase / 5-amino-6-(5-phospho-D-ribitylamino)uracil phosphatase: I876_00875.
(5) New starting compound: D-Ribulose 5-phosphate => L-3,4-Dihydroxybutan-2-one 4-phosphate. D-Ribulose 5-phosphate <=> L-3,4-Dihydroxybutan-2-one 4-phosphate + Formate (R07281, EC 4.1.99.12). Catalysed by 3,4-dihydroxy 2-butanone 4-phosphate synthase / GTP cyclohydrolase II: I876_12950.
(6) 5-Amino-6-(1-D-ribitylamino)uracil + L-3,4-Dihydroxybutan-2-one 4-phosphate => 6,7-Dimethyl-8-(D-ribityl)lumazine. 5-Amino-6-(1-D-ribitylamino)uracil + L-3,4-Dihydroxybutan-2-one 4-phosphate <=> 6,7-Dimethyl-8-(D-ribityl)lumazine + 2 H2O + Orthophosphate (R04457, EC 2.5.1.78). Catalysed by 6,7-dimethyl-8-ribityllumazine synthase: ribH (I876_12945).
(7) 6,7-Dimethyl-8-(D-ribityl)lumazine => Riboflavin. 2 6,7-Dimethyl-8-(D-ribityl)lumazine <=> Riboflavin + 5-Amino-6-(1-D-ribitylamino)uracil (R00066, EC 2.5.1.9). Catalysed by riboflavin synthase: I876_12955.
(8) Riboflavin => FMN. ATP + Riboflavin <=> ADP + FMN (R00549, EC 2.7.1.26). Catalysed by riboflavin kinase / FMN adenylyltransferase: I876_13180.
(9) FMN => FAD. ATP + FMN <=> Diphosphate + FAD (R00161, EC 2.7.7.2). Catalysed by riboflavin kinase / FMN adenylyltransferase: I876_13180.

Tetrahydrofolate biosynthesis, GTP => THF (module M00126, complete in this genome):
(1) GTP => Formamidopyrimidine nucleoside triphosphate. GTP + H2O <=> Formamidopyrimidine nucleoside triphosphate (R00428, EC 3.5.4.16). Catalysed by GTP cyclohydrolase IA: folE (I876_17970).
(2) Formamidopyrimidine nucleoside triphosphate => 2,5-Diaminopyrimidine nucleoside triphosphate. Formamidopyrimidine nucleoside triphosphate + H2O <=> 2,5-Diaminopyrimidine nucleoside triphosphate + Formate (R05046, EC 3.5.4.16). Catalysed by GTP cyclohydrolase IA: folE.
(3) 2,5-Diaminopyrimidine nucleoside triphosphate <=> 2,5-Diamino-6-(5'-triphosphoryl-3',4'-trihydroxy-2'-oxopentyl)-amino-4-oxopyrimidine (R05048, EC 3.5.4.16). Catalysed by GTP cyclohydrolase IA: folE.
(4) 2,5-Diamino-6-(5'-triphosphoryl-3',4'-trihydroxy-2'-oxopentyl)-amino-4-oxopyrimidine => 7,8-Dihydroneopterin 3'-triphosphate. 7,8-Dihydroneopterin 3'-triphosphate + H2O <=> 2,5-Diamino-6-(5'-triphosphoryl-3',4'-trihydroxy-2'-oxopentyl)-amino-4-oxopyrimidine (R04639, EC 3.5.4.16). Catalysed by GTP cyclohydrolase IA: folE.
(5) 7,8-Dihydroneopterin 3'-triphosphate => Dihydroneopterin phosphate. 7,8-Dihydroneopterin 3'-triphosphate + H2O <=> Dihydroneopterin phosphate + Diphosphate (R04638, EC 3.6.1.67). Catalysed by dihydroneopterin triphosphate diphosphatase: I876_06470.
(6) Dihydroneopterin phosphate => 7,8-Dihydroneopterin. Reaction R04621. No gene is listed for this step.
Alternative to steps 5-6: 7,8-Dihydroneopterin 3'-triphosphate => 7,8-Dihydroneopterin. 7,8-Dihydroneopterin 3'-triphosphate + 3 H2O <=> 7,8-Dihydroneopterin + 3 Orthophosphate (R04620, EC 3.1.3.1). Catalysed by alkaline phosphatase: I876_12180, I876_12185, I876_13560; alkaline phosphatase D: I876_17325.
(7) 7,8-Dihydroneopterin => 6-(Hydroxymethyl)-7,8-dihydropterin. 7,8-Dihydroneopterin <=> Glycolaldehyde + 6-(Hydroxymethyl)-7,8-dihydropterin (R03504, EC 4.1.2.25). Catalysed by 7,8-dihydroneopterin aldolase/epimerase/oxygenase: I876_03600.
(8) 6-(Hydroxymethyl)-7,8-dihydropterin => 6-Hydroxymethyl-7,8-dihydropterin diphosphate. ATP + 6-(Hydroxymethyl)-7,8-dihydropterin <=> AMP + 6-Hydroxymethyl-7,8-dihydropterin diphosphate (R03503, EC 2.7.6.3). Catalysed by 2-amino-4-hydroxy-6-hydroxymethyldihydropteridine diphosphokinase: I876_03605, I876_17725.
(9) From the product of step 7: 6-(Hydroxymethyl)-7,8-dihydropterin => Dihydropteroate. 6-(Hydroxymethyl)-7,8-dihydropterin + 4-Aminobenzoate <=> Dihydropteroate + H2O (R03066, EC 2.5.1.15). Catalysed by dihydropteroate synthase: I876_09010.
(10) From the product of step 8: 6-Hydroxymethyl-7,8-dihydropterin diphosphate => Dihydropteroate. 6-Hydroxymethyl-7,8-dihydropterin diphosphate + 4-Aminobenzoate <=> Diphosphate + Dihydropteroate (R03067, EC 2.5.1.15). Catalysed by dihydropteroate synthase: I876_09010.
(11) Dihydropteroate => Dihydrofolate. ATP + Dihydropteroate + L-Glutamate <=> ADP + Orthophosphate + Dihydrofolate (R02237, EC 6.3.2.12, 6.3.2.17). Catalysed by dihydrofolate synthase / folylpolyglutamate synthase: I876_12285.
(12) Dihydrofolate <=> Tetrahydrofolate. Tetrahydrofolate + NAD+ <=> Dihydrofolate + NADH + H+ (R00936, EC 1.5.1.3). Catalysed by dihydrofolate reductase: I876_03075. Alternatively: Tetrahydrofolate + NADP+ <=> Dihydrofolate + NADPH + H+ (R00939, EC 1.5.1.3). Catalysed by dihydrofolate reductase: I876_03075.

Siroheme biosynthesis, glutamyl-tRNA => siroheme (module M00846, complete in this genome):
(1) L-Glutamyl-tRNA(Glu) => (S)-4-Amino-5-oxopentanoate. Reaction R04109 (I876_07240), as in step 2 of module M00121.
(2) (S)-4-Amino-5-oxopentanoate => 5-Aminolevulinate. Reaction R02272 (I876_02330), as in step 3 of module M00121.
(3) 5-Aminolevulinate => Porphobilinogen. Reaction R00036 (I876_02725), as in step 4 of module M00121.
(4) Porphobilinogen => Hydroxymethylbilane. Reaction R00084 (hemC), as in step 5 of module M00121.
(5) Hydroxymethylbilane => Uroporphyrinogen III. Reaction R03165 (I876_00650), as in step 6 of module M00121.
(6) Uroporphyrinogen III => Precorrin 2. 2 S-Adenosyl-L-methionine + Uroporphyrinogen III <=> 2 S-Adenosyl-L-homocysteine + Precorrin 2 (R03194, EC 2.1.1.107). Catalysed by uroporphyrin-III C-methyltransferase / precorrin-2 dehydrogenase / sirohydrochlorin ferrochelatase: I876_03245; uroporphyrin-III C-methyltransferase: I876_03435; uroporphyrin-III C-methyltransferase: I876_00645.
(7) Precorrin 2 => Sirohydrochlorin. Precorrin 2 + NAD+ <=> Sirohydrochlorin + NADH + H+ (R03947, EC 1.3.1.76). Catalysed by uroporphyrin-III C-methyltransferase / precorrin-2 dehydrogenase / sirohydrochlorin ferrochelatase: I876_03245.
(8) Sirohydrochlorin => Siroheme. Siroheme + 2 H+ <=> Fe2+ + Sirohydrochlorin (R02864, EC 4.99.1.4). Catalysed by uroporphyrin-III C-methyltransferase / precorrin-2 dehydrogenase / sirohydrochlorin ferrochelatase: I876_03245.

Pyridoxal phosphate biosynthesis, erythrose-4P => pyridoxal-P (module M00124, complete in this genome):
(1) D-Erythrose 4-phosphate <=> 4-Phospho-D-erythronate. D-Erythrose 4-phosphate + NAD+ + H2O <=> 4-Phospho-D-erythronate + NADH + H+ (R01825, EC 1.2.1.72). Catalysed by D-erythrose 4-phosphate dehydrogenase: I876_04175.
(2) 4-Phospho-D-erythronate <=> 2-Oxo-3-hydroxy-4-phosphobutanoate. 4-Phospho-D-erythronate + NAD+ <=> 2-Oxo-3-hydroxy-4-phosphobutanoate + NADH + H+ (R04210, EC 1.1.1.290). Catalysed by erythronate-4-phosphate dehydrogenase: I876_12320.
(3) 2-Oxo-3-hydroxy-4-phosphobutanoate <=> O-Phospho-4-hydroxy-L-threonine. O-Phospho-4-hydroxy-L-threonine + 2-Oxoglutarate <=> 2-Oxo-3-hydroxy-4-phosphobutanoate + L-Glutamate (R05085, EC 2.6.1.52). Catalysed by phosphoserine aminotransferase: I876_10810.
(4) O-Phospho-4-hydroxy-L-threonine => 2-Amino-3-oxo-4-phosphonooxybutyrate. O-Phospho-4-hydroxy-L-threonine + NAD+ <=> 2-Amino-3-oxo-4-phosphonooxybutyrate + NADH + H+ (R05681, EC 1.1.1.262). Catalysed by 4-hydroxythreonine-4-phosphate dehydrogenase: I876_03795.
(5) 2-Amino-3-oxo-4-phosphonooxybutyrate => 3-Amino-2-oxopropyl phosphate. 2-Amino-3-oxo-4-phosphonooxybutyrate <=> 3-Amino-2-oxopropyl phosphate + CO2 (R07406, EC 1.1.1.262). Catalysed by 4-hydroxythreonine-4-phosphate dehydrogenase: I876_03795.
(6) 3-Amino-2-oxopropyl phosphate => Pyridoxine phosphate. 3-Amino-2-oxopropyl phosphate + 1-Deoxy-D-xylulose 5-phosphate <=> Pyridoxine phosphate + Orthophosphate + 2 H2O (R05838, EC 2.6.99.2). Catalysed by pyridoxine 5-phosphate synthase: I876_03840.
(7) Pyridoxine phosphate => Pyridoxal phosphate. Pyridoxine phosphate + Oxygen <=> Hydrogen peroxide + Pyridoxal phosphate (R00278, EC 1.4.3.5). Catalysed by pyridoxamine 5'-phosphate oxidase: I876_08320, I876_13015.

Pyrimidine ribonucleotide biosynthesis, UMP => UDP/UTP,CDP/CTP (module M00052, complete in this genome):
(1) UMP <=> UDP. ATP + UMP <=> ADP + UDP (R00158, EC 2.7.4.22). Catalysed by uridylate kinase: pyrH (I876_04815).
(2) UDP <=> UTP. ATP + UDP <=> ADP + UTP (R00156, EC 2.7.4.6). Catalysed by nucleoside-diphosphate kinase: I876_13385.
(3) UTP => CTP. ATP + UTP + Ammonia <=> ADP + Orthophosphate + CTP (R00571, EC 6.3.4.2). Catalysed by CTP synthase: pyrG (I876_04560). Alternatively: ATP + UTP + L-Glutamine + H2O <=> ADP + Orthophosphate + CTP + L-Glutamate (R00573, EC 6.3.4.2). Catalysed by CTP synthase: pyrG.
(4) CTP <=> CDP. ATP + CDP <=> ADP + CTP (R00570, EC 2.7.4.6). Catalysed by nucleoside-diphosphate kinase: I876_13385.

NAD biosynthesis, aspartate => quinolinate => NAD (module M00115, complete in this genome):
(1) L-Aspartate => Iminoaspartate. L-Aspartate + Oxygen <=> Iminoaspartate + Hydrogen peroxide (R00481, EC 1.4.3.16). Catalysed by L-aspartate oxidase: I876_13065.
(2) Iminoaspartate => Quinolinate. Quinolinate + 2 H2O + Orthophosphate <=> Iminoaspartate + Glycerone phosphate (R04292, EC 2.5.1.72). Catalysed by quinolinate synthase: I876_06525.
(3) Quinolinate => Nicotinate D-ribonucleotide. Nicotinate D-ribonucleotide + Diphosphate + CO2 <=> Quinolinate + 5-Phospho-alpha-D-ribose 1-diphosphate (R03348, EC 2.4.2.19). Catalysed by nicotinate-nucleotide pyrophosphorylase (carboxylating): I876_14610.
(4) Nicotinate D-ribonucleotide => Deamino-NAD+. ATP + Nicotinate D-ribonucleotide <=> Diphosphate + Deamino-NAD+ (R03005, EC 2.7.7.18). Catalysed by nicotinate-nucleotide adenylyltransferase: I876_08945.
(5) Deamino-NAD+ => NAD+. ATP + Deamino-NAD+ + Ammonia <=> AMP + Diphosphate + NAD+ (R00189, EC 6.3.1.5). Catalysed by NAD+ synthase: nadE (I876_13100).

Coenzyme A biosynthesis, pantothenate => CoA (module M00120, complete in this genome):
(1) Pantothenate => D-4'-Phosphopantothenate. ATP + Pantothenate <=> ADP + D-4'-Phosphopantothenate (R03018, EC 2.7.1.33). Catalysed by type III pantothenate kinase: I876_16905.
(2) D-4'-Phosphopantothenate => (R)-4'-Phosphopantothenoyl-L-cysteine. CTP + D-4'-Phosphopantothenate + L-Cysteine <=> CMP + Diphosphate + (R)-4'-Phosphopantothenoyl-L-cysteine (R04231, EC 6.3.2.5). Catalysed by phosphopantothenoylcysteine decarboxylase / phosphopantothenate---cysteine ligase: I876_00235.
(3) (R)-4'-Phosphopantothenoyl-L-cysteine => Pantetheine 4'-phosphate. (R)-4'-Phosphopantothenoyl-L-cysteine <=> Pantetheine 4'-phosphate + CO2 (R03269, EC 4.1.1.36). Catalysed by phosphopantothenoylcysteine decarboxylase / phosphopantothenate---cysteine ligase: I876_00235.
(4) Pantetheine 4'-phosphate => Dephospho-CoA. ATP + Pantetheine 4'-phosphate <=> Diphosphate + Dephospho-CoA (R03035, EC 2.7.7.3). Catalysed by pantetheine-phosphate adenylyltransferase: coaD (I876_00285).
(5) Dephospho-CoA => CoA. ATP + Dephospho-CoA <=> ADP + CoA (R00130, EC 2.7.1.24). Catalysed by dephospho-CoA kinase: coaE (I876_14630).

Biotin biosynthesis, pimeloyl-ACP/CoA => biotin (module M00123, complete in this genome):
(1) Pimeloyl-[acyl-carrier protein] => 8-Amino-7-oxononanoate. Pimeloyl-[acyl-carrier protein] + L-Alanine <=> 8-Amino-7-oxononanoate + Acyl-carrier protein + CO2 (R10124, EC 2.3.1.47). Catalysed by 8-amino-7-oxononanoate synthase: I876_06710.
(2) New starting compound: Pimeloyl-CoA => 8-Amino-7-oxononanoate. Pimeloyl-CoA + L-Alanine <=> 8-Amino-7-oxononanoate + CoA + CO2 (R03210, EC 2.3.1.47). Catalysed by 8-amino-7-oxononanoate synthase: I876_06710.
(3) 8-Amino-7-oxononanoate => 7,8-Diaminononanoate. S-Adenosyl-L-methionine + 8-Amino-7-oxononanoate <=> S-Adenosyl-4-methylthio-2-oxobutanoate + 7,8-Diaminononanoate (R03231, EC 2.6.1.62). Catalysed by adenosylmethionine---8-amino-7-oxononanoate aminotransferase: I876_06700.
(4) 7,8-Diaminononanoate => Dethiobiotin. ATP + 7,8-Diaminononanoate + CO2 <=> ADP + Orthophosphate + Dethiobiotin (R03182, EC 6.3.3.3). Catalysed by dethiobiotin synthetase: I876_06720.
(5) Dethiobiotin => Biotin. Dethiobiotin + Sulfur donor + 2 S-Adenosyl-L-methionine + 2 e- + 2 H+ <=> Biotin + 2 L-Methionine + 2 5'-Deoxyadenosine (R01078, EC 2.8.1.6). Catalysed by biotin synthase: I876_06705.

Molybdenum cofactor biosynthesis, GTP => molybdenum cofactor (module M00880, complete in this genome):
(1) GTP => (8S)-3',8-Cyclo-7,8-dihydroguanosine 5'-triphosphate. GTP + S-Adenosyl-L-methionine + Reduced acceptor <=> (8S)-3',8-Cyclo-7,8-dihydroguanosine 5'-triphosphate + 5'-Deoxyadenosine + L-Methionine + Acceptor (R09394, EC 4.1.99.22). Catalysed by GTP 3',8-cyclase: moaA (I876_06765).
(2) (8S)-3',8-Cyclo-7,8-dihydroguanosine 5'-triphosphate => Precursor Z. (8S)-3',8-Cyclo-7,8-dihydroguanosine 5'-triphosphate + H2O <=> Precursor Z + Diphosphate (R11372, EC 4.6.1.17). Catalysed by cyclic pyranopterin monophosphate synthase: I876_11515.
(3) Precursor Z => Molybdopterin. Precursor Z + 2 Thiocarboxy-[sulfur-carrier protein] <=> Molybdopterin + 2 Sulfur-carrier protein (R09395, EC 2.8.1.12). Catalysed by molybdopterin synthase catalytic subunit: I876_11505.
(4) Molybdopterin => Adenylated molybdopterin. ATP + Molybdopterin <=> Diphosphate + Adenylated molybdopterin (R09726, EC 2.7.7.75). Catalysed by molybdopterin adenylyltransferase: I876_11520.
(5) Adenylated molybdopterin => Molybdoenzyme molybdenum cofactor. Adenylated molybdopterin + Molybdate <=> Molybdoenzyme molybdenum cofactor + AMP + H2O (R09735, EC 2.10.1.1). Catalysed by molybdopterin molybdotransferase: I876_10995.

Adenine ribonucleotide biosynthesis, IMP => ADP,ATP (module M00049, complete in this genome):
(1) IMP => N6-(1,2-Dicarboxyethyl)-AMP. GTP + IMP + L-Aspartate <=> GDP + Orthophosphate + N6-(1,2-Dicarboxyethyl)-AMP (R01135, EC 6.3.4.4). Catalysed by adenylosuccinate synthase: I876_02820.
(2) N6-(1,2-Dicarboxyethyl)-AMP => AMP. N6-(1,2-Dicarboxyethyl)-AMP <=> Fumarate + AMP (R01083, EC 4.3.2.2). Catalysed by adenylosuccinate lyase: I876_08800.
(3) AMP => ADP. ATP + AMP <=> 2 ADP (R00127, EC 2.7.4.3). Catalysed by adenylate kinase: I876_12750.
(4) ADP => ATP. ATP + NDP <=> ADP + Nucleoside triphosphate (R00331, EC 2.7.4.6). Catalysed by nucleoside-diphosphate kinase: I876_13385.

Lipoic acid biosynthesis, plants and bacteria, octanoyl-ACP => dihydrolipoyl-E2/H (module M00881, complete in this genome):
(1) Octanoyl-[acp] => [Lipoyl-carrier protein E2]-N6-octanoyl-L-lysine. Octanoyl-[acp] + Lipoyl-carrier protein E2 <=> [Lipoyl-carrier protein E2]-N6-octanoyl-L-lysine + Acyl-carrier protein (R12427, EC 2.3.1.181). Catalysed by lipoyl(octanoyl) transferase: I876_08905.
(2) [Lipoyl-carrier protein E2]-N6-octanoyl-L-lysine => Enzyme N6-(dihydrolipoyl)lysine. [Lipoyl-carrier protein E2]-N6-octanoyl-L-lysine + [Fe-S] cluster scaffold protein carrying a [4Fe-4S]2+ cluster + 2 S-Adenosyl-L-methionine + 2 Reduced [2Fe-2S] ferredoxin + 8 H+ <=> Enzyme N6-(dihydrolipoyl)lysine + [Fe-S] cluster scaffold protein + 2 Hydrogen sulfide + 4 Fe2+ + 2 L-Methionine + 2 5'-Deoxyadenosine + 2 Oxidized [2Fe-2S] ferredoxin (R12423, EC 2.8.1.8). Catalysed by lipoyl synthase: I876_08900.
(3) From the substrate of step 1: Octanoyl-[acp] => [Glycine cleavage system H]-N6-octanoyl-L-lysine. Octanoyl-[acp] + Glycine cleavage system H <=> [Glycine cleavage system H]-N6-octanoyl-L-lysine + Acyl-carrier protein (R12428, EC 2.3.1.181). Catalysed by lipoyl(octanoyl) transferase: I876_08905.
(4) [Glycine cleavage system H]-N6-octanoyl-L-lysine => Dihydrolipoylprotein. [Glycine cleavage system H]-N6-octanoyl-L-lysine + [Fe-S] cluster scaffold protein carrying a [4Fe-4S]2+ cluster + 2 S-Adenosyl-L-methionine + 2 Reduced [2Fe-2S] ferredoxin + 8 H+ <=> Dihydrolipoylprotein + [Fe-S] cluster scaffold protein + 2 Hydrogen sulfide + 4 Fe2+ + 2 L-Methionine + 2 5'-Deoxyadenosine + 2 Oxidized [2Fe-2S] ferredoxin (R12424, EC 2.8.1.8). Catalysed by lipoyl synthase: I876_08900.

Glutathione biosynthesis, glutamate => glutathione (module M00118, complete in this genome):
(1) L-Glutamate => gamma-L-Glutamyl-L-cysteine. ATP + L-Glutamate + L-Cysteine <=> ADP + Orthophosphate + gamma-L-Glutamyl-L-cysteine (R00894, EC 6.3.2.2). Catalysed by glutamate---cysteine ligase: I876_05930.
(2) gamma-L-Glutamyl-L-cysteine => Glutathione. ATP + gamma-L-Glutamyl-L-cysteine + Glycine <=> ADP + Orthophosphate + Glutathione (R00497, EC 6.3.2.3). Catalysed by glutathione synthase: I876_14860.

Pimeloyl-ACP biosynthesis, BioC-BioH pathway, malonyl-ACP => pimeloyl-ACP (module M00572, partly present):
(1) Malonyl-[acyl-carrier protein] => Malonyl-[acp] methyl ester. S-Adenosyl-L-methionine + Malonyl-[acyl-carrier protein] <=> S-Adenosyl-L-homocysteine + Malonyl-[acp] methyl ester (R09543, EC 2.1.1.197). Catalysed by malonyl-CoA O-methyltransferase: I876_06715.
